Phenylalanine, tyrosine and tryptophan biosynthesis in Aeromonas hydrophila subsp. hydrophila (strain ATCC 7966 / NCIB 9240)
Subsystem of Path2Models BMID000000141012, a genome-scale metabolic model of Aeromonas hydrophila subsp. hydrophila (strain ATCC 7966 / NCIB 9240). It holds 31 reactions and 22 genes.
The model assigns no subsystems; reactions are grouped by the KEGG pathway of their KEGG reaction, so a group may be only a fragment of its pathway. Arrows are two-way because the pipeline did not curate directions.

1. L-serine hydro-lyase [adding 1-C-(indol-3-yl)glycerol 3-phosphate; L-tryptophan and glyceraldehyde-3-phosphate-forming] (MNXR5139_i), EC 4.2.1.20
   H2O + D-glyceraldehyde 3-phosphate + L-tryptophan zwitterion ⇌ L-serine + (1S,2R)-1-C-(indol-3-yl)glycerol 3-phosphate(2-)  (intracellular)
   Genes: trpB [AHA_2927] or trpA [AHA_2928]

2. (1S,2R)-1-C-(indol-3-yl)glycerol 3-phosphate D-glyceraldehyde-3-phosphate-lyase (MNXR5141_i), EC 4.1.2.8, 4.2.1.20
   indole + D-glyceraldehyde 3-phosphate ⇌ (1S,2R)-1-C-(indol-3-yl)glycerol 3-phosphate(2-)  (intracellular)
   Genes: trpA [AHA_2928]

3. 1-(2-Carboxyphenylamino)-1-deoxy-D-ribulose-5-phosphate carboxy-lyase(cyclizing) (MNXR3091_i), EC 4.1.1.48
   H(+) + 1-(2-carboxylatophenylamino)-1-deoxy-D-ribulose 5-phosphate(3-) ⇌ CO(2) + H2O + (1S,2R)-1-C-(indol-3-yl)glycerol 3-phosphate(2-)  (intracellular)
   Genes: trpCF [AHA_2926]

4. prephenate hydro-lyase (decarboxylating; phenylpyruvate-forming) (MNXR4404_i), EC 1.3.1.12, 4.2.1.51, 4.2.1.91
   H(+) + prephenate ⇌ CO(2) + H2O + keto-phenylpyruvate  (intracellular)
   Genes: pheA [AHA_1092]

5. L-arogenate hydro-lyase (decarboxylating; L-phenylalanine-forming) (MNXR8552_i), EC 4.2.1.51, 4.2.1.91
   H(+) + L-arogenate(1-) ⇌ CO(2) + H2O + L-phenylalanine  (intracellular)
   Genes: pheA [AHA_1092]

6. Prephenate:NAD+ oxidoreductase(decarboxylating) (MNXR4402_i), EC 1.3.1.12, 1.3.1.43, 1.3.1.52
   prephenate + NAD(+) ⇌ NADH(2-) + CO(2) + 3-(4-hydroxyphenyl)pyruvate  (intracellular)
   Genes: tyrA [AHA_1655]

7. L-tyrosine:2-oxoglutarate aminotransferase (MNXR32524_i), EC 2.6.1.1, 2.6.1.5, 2.6.1.57, 2.6.1.9
   2-oxoglutarate + L-tyrosine zwitterion ⇌ 3-(4-hydroxyphenyl)pyruvate + L-glutamate  (intracellular)
   Genes: AHA_RS14070 [AHA_2783] or hisC [AHA_2194] or AHA_RS03140 [AHA_0624]

8. Prephenate:NADP+ oxidoreductase(decarboxylating) (MNXR4403_i), EC 1.3.1.13, 1.3.1.43
   CO(2) + 3-(4-hydroxyphenyl)pyruvate + NADPH ⇌ NADP(+) + prephenate  (intracellular)
   Genes: tyrA [AHA_1655]

9. Shikimate:NADP+ 3-oxidoreductase (MNXR55917_i), EC 1.1.1.25, 1.1.1.282
   H(+) + NADPH + 3-Dehydroshikimate ⇌ NADP(+) + shikimate  (intracellular)
   Genes: aroE [AHA_0266]

10. ATP:shikimate 3-phosphotransferase (MNXR4842_i), EC 2.7.1.71
   H(+) + 3-phosphoshikimate + ADP ⇌ ATP + shikimate  (intracellular)
   Genes: aroK [AHA_3189]

11. Shikimate:pyrroloquinoline-quinone 3-oxidoreductase (MNXR59365_i), EC 1.1.5.8, 1.1.99.25
   3-Dehydroshikimate + pyrroloquinoline quinol(3-) ⇌ pyrroloquinoline quinone + shikimate  (intracellular)
   Genes: aroE [AHA_0266]

12. shikimate:NAD+ 3-oxidoreductase (MNXR56274_i), EC 1.1.1.-, 1.1.1.25, 1.1.1.282
   H(+) + NADH(2-) + 3-Dehydroshikimate ⇌ shikimate + NAD(+)  (intracellular)
   Genes: aroE [AHA_0266]

13. L-phenylalanine:NAD+ oxidoreductase (deaminating) (MNXR7121_i), EC 1.4.1.20, 1.4.1.9
   H2O + NAD(+) + L-phenylalanine ⇌ H(+) + NADH(2-) + NH4(+) + keto-phenylpyruvate  (intracellular)
   Genes: AHA_RS03140 [AHA_0624] or hisC [AHA_2194] or AHA_RS14070 [AHA_2783]

14. chorismate pyruvate-lyase (amino-accepting; anthranilate-forming) (MNXR729_i), EC 4.1.3.27
   H(+) + anthranilate + H2O + pyruvate ⇌ NH4(+) + chorismate(2-)  (intracellular)
   Genes: AHA_RS14770 [AHA_2923] or AHA_RS14775 [AHA_2924]

15. 5-O-(1-Carboxyvinyl)-3-phosphoshikimate phosphate-lyase (chorismate-forming) (MNXR1160_i), EC 4.2.3.5
   chorismate(2-) + phosphate ⇌ 5-O-(1-carboxylatovinyl)-3-phosphonatoshikimate  (intracellular)
   Genes: aroC [AHA_2355]

16. Phosphoenolpyruvate:3-phosphoshikimate 5-O-(1-carboxyvinyl)-transferase (MNXR4464_i), EC 2.5.1.19
   3-phosphoshikimate + phosphoenolpyruvate ⇌ 5-O-(1-carboxylatovinyl)-3-phosphonatoshikimate + phosphate  (intracellular)
   Genes: aroA [AHA_1979]

17. Chorismate pyruvate-lyase (amino-accepting) (MNXR32743_i), EC 4.1.3.27
   H(+) + anthranilate + pyruvate + L-glutamate ⇌ chorismate(2-) + L-glutamine zwitterion  (intracellular)
   Genes: AHA_RS14770 [AHA_2923] or AHA_RS14775 [AHA_2924]

18. Chorismate pyruvatemutase (MNXR1159_i), EC 5.4.99.5
   chorismate(2-) ⇌ prephenate  (intracellular)
   Genes: pheA [AHA_1092] or tyrA [AHA_1655]

19. L-arogenate:2-oxoglutarate aminotransferase (MNXR8691_i), EC 2.6.1.57, 2.6.1.78
   oxaloacetate + L-arogenate(1-) ⇌ L-aspartate(1-) + prephenate  (intracellular)
   Genes: AHA_RS03140 [AHA_0624]

20. L-Phenylalanine:oxygen oxidoreductase (deaminating) (MNXR10200_i), EC 1.4.3.2
   H2O + dioxygen + L-phenylalanine ⇌ NH4(+) + keto-phenylpyruvate + hydrogen peroxide  (intracellular)
   Genes: AHA_RS03140 [AHA_0624] or hisC [AHA_2194] or AHA_RS14070 [AHA_2783]

21. L-Tyrosine:oxygen oxidoreductase (deaminating) (MNXR14134_i), EC 1.4.3.2
   H(+) + H2O + dioxygen + L-tyrosine zwitterion ⇌ H(+) + NH4(+) + 3-(4-hydroxyphenyl)pyruvate + hydrogen peroxide  (intracellular)
   Genes: AHA_RS03140 [AHA_0624] or hisC [AHA_2194] or AHA_RS14070 [AHA_2783]

22. L-tyrosine:pyruvate aminotransferase (MNXR18726_i), EC 2.6.1.58
   pyruvate + L-tyrosine zwitterion ⇌ 3-(4-hydroxyphenyl)pyruvate + L-alanine zwitterion  (intracellular)
   Genes: AHA_RS03140 [AHA_0624] or hisC [AHA_2194] or AHA_RS14070 [AHA_2783]

23. L-phenylalanine:pyruvate aminotransferase (MNXR8072_i), EC 2.6.1.58
   pyruvate + L-phenylalanine ⇌ keto-phenylpyruvate + L-alanine zwitterion  (intracellular)
   Genes: AHA_RS03140 [AHA_0624] or hisC [AHA_2194] or AHA_RS14070 [AHA_2783]

24. L-Phenylalanine:2-oxoglutarate aminotransferase (MNXR32168_i), EC 2.6.1.1, 2.6.1.24, 2.6.1.42, 2.6.1.5, 2.6.1.57, 2.6.1.58, 2.6.1.60, 2.6.1.7, 2.6.1.9
   2-oxoglutarate + L-phenylalanine ⇌ keto-phenylpyruvate + L-glutamate  (intracellular)
   Genes: AHA_RS03140 [AHA_0624] or hisC [AHA_2194] or AHA_RS14070 [AHA_2783]

25. L-Phenylalanine,tetrahydrobiopterin:oxygen oxidoreductase (4-hydroxylating) (MNXR4243_i), EC 1.14.16.1
   5,6,7,8-tetrahydrobiopterin + dioxygen + L-phenylalanine ⇌ H2O + D-erythro-7,8-dihydrobiopterin + L-tyrosine zwitterion  (intracellular)
   Genes: phhA [AHA_1883]

26. L-serine hydro-lyase (adding indole; L-tryptophan-forming) (MNXR5140_i), EC 4.2.1.122, 4.2.1.20
   H2O + L-tryptophan zwitterion ⇌ indole + L-serine  (intracellular)
   Genes: trpB [AHA_2927] or trpA [AHA_2928]

27. Phosphoenolpyruvate:D-erythrose-4-phosphate C-(1-carboxyvinyl)transferase (phosphate hydrolysing, 2-carboxy-2-oxoethyl-forming) (MNXR1486_i), EC 2.5.1.54, 4.1.2.15
   H2O + D-erythrose 4-phosphate(2-) + phosphoenolpyruvate ⇌ 7-phospho-2-dehydro-3-deoxy-D-arabino-heptonate + phosphate  (intracellular)
   Genes: AHA_RS08325 [AHA_1654] or aroG [AHA_1980] or AHA_RS13815 [AHA_2733] or AHA_RS15135 [AHA_2993]

28. 2-Dehydro-3-deoxy-D-arabino-heptonate 7-phosphate phosphate-lyase (cyclyzing) (MNXR1594_i), EC 4.2.3.4, 4.6.1.3
   (-)-3-dehydroquinate + phosphate ⇌ 7-phospho-2-dehydro-3-deoxy-D-arabino-heptonate  (intracellular)
   Genes: aroB [AHA_3188]

29. N-(5-Phospho-D-ribosyl)anthranilate:pyrophosphate phosphoribosyl-transferase (MNXR55047_i), EC 2.4.2.18
   anthranilate + 5-phosphoribosyl diphosphate ⇌ diphosphate(3-) + N-(5-phosphonato-beta-D-ribosyl)anthranilate  (intracellular)
   Genes: trpD [AHA_2925]

30. N-(5-Phospho-beta-D-ribosyl)anthranilate ketol-isomerase (MNXR4422_i), EC 5.3.1.24
   N-(5-phosphonato-beta-D-ribosyl)anthranilate ⇌ 1-(2-carboxylatophenylamino)-1-deoxy-D-ribulose 5-phosphate(3-)  (intracellular)
   Genes: trpCF [AHA_2926]

31. 3-Dehydroquinate hydro-lyase (MNXR55233_i), EC 4.2.1.10
   H2O + 3-Dehydroshikimate ⇌ (-)-3-dehydroquinate  (intracellular)
   Genes: aroQ [AHA_3345]